One subsystem of ecoli_k12_genome (kshitijtandon/fisabio-gapseq-workshop), a genome-scale metabolic model of an organism or community that the file does not name: 3 reactions and 18 genes.

- H2O + ATP -> Phosphate + H+ + ADP in the cytosol. ATP phosphohydrolase (protein-secreting) (EC 7.1.2.2, 3.6.3.14), encoded by (NP_414796.2 or NP_415376.4 or NP_415644.1 or NP_416917.1) and (NP_414982.1 or NP_414983.1 or NP_415434.1 or NP_418190.1 or NP_418194.1) and NP_415284.1 and (NP_415286.1 or NP_418181.1) and NP_415406.1 and NP_415407.1 and NP_418187.1 and NP_418188.1 and NP_418189.1 and NP_418191.1.
- Phosphate [cytosol] + ADP [cytosol] + 4 H+ [extracellular space] -> H2O [cytosol] + 3 H+ [cytosol] + ATP [cytosol]. F(1)-ATPase (EC 7.1.2.2, 3.6.3.14), encoded by NP_418187.1 and NP_418188.1 and NP_418189.1 and (NP_418190.1 or NP_418194.1) and NP_418191.1.
- H2O [cytosol] + 2 H+ [cytosol] + ATP [cytosol] -> Phosphate [cytosol] + ADP [cytosol] + 3 H+ [extracellular space]. ATP synthase (three protons for one ATP) (EC 7.1.2.2, 3.6.3.14), encoded by NP_418187.1 and NP_418188.1 and NP_418189.1 and (NP_418190.1 or NP_418194.1) and NP_418191.1.

Genes: NP_414796.2, NP_415376.4, NP_415644.1, NP_416917.1, NP_414982.1, NP_414983.1, NP_415434.1, NP_418190.1, NP_418194.1, NP_415284.1, NP_415286.1, NP_418181.1, NP_415406.1, NP_415407.1, NP_418187.1, NP_418188.1, NP_418189.1, NP_418191.1

Subsystem: ATP biosynthesis